Path2Models BMID000000142209: Zeatin biosynthesis
Organism: Shimwellia blattae (strain ATCC 29907 / DSM 4481 / JCM 1650 / NBRC 105725 / CDC 9005-74)
1 reaction and 1 gene.
The model assigns no subsystems; reactions are grouped by the KEGG pathway of their KEGG reaction, so a group may be only a fragment of its pathway. Arrows are two-way because the pipeline did not curate directions.

1. delta2-isopentenyl-diphosphate:tRNA isopentenyltransferase (MNXR59223_i), EC 2.5.1.75, 2.5.1.8
   Dimethylallyl diphosphate + polynucleotide <=> diphosphate(3-) + tRNA containing 6-isopentenyladenosine  (intracellular)
   Genes: EBL_c35760